Pathway: Pantothenate and CoA biosynthesis - Pseudomonas oryzihabitans USDA-ARS-USMARC-56511
KEGG pathway por00770
Organism: Pseudomonas oryzihabitans USDA-ARS-USMARC-56511 (Prokaryotes > Bacteria > other Gammaproteobacteria > Pseudomonas)
Derived from the reference map by orthology, which does not show that the pathway is active here.
Class: Metabolism > Metabolism of cofactors and vitamins

Coenzyme A biosynthesis, pantothenate => CoA (module M00120, complete in this genome)
(1) Pantothenate => D-4'-Phosphopantothenate. ATP + Pantothenate <=> ADP + D-4'-Phosphopantothenate (R03018, EC 2.7.1.33). Catalysed by type III pantothenate kinase: APT59_04520.
(2) D-4'-Phosphopantothenate => (R)-4'-Phosphopantothenoyl-L-cysteine. CTP + D-4'-Phosphopantothenate + L-Cysteine <=> CMP + Diphosphate + (R)-4'-Phosphopantothenoyl-L-cysteine (R04231, EC 6.3.2.5). Catalysed by phosphopantothenoylcysteine decarboxylase / phosphopantothenate---cysteine ligase: APT59_21620.
(3) (R)-4'-Phosphopantothenoyl-L-cysteine => Pantetheine 4'-phosphate. (R)-4'-Phosphopantothenoyl-L-cysteine <=> Pantetheine 4'-phosphate + CO2 (R03269, EC 4.1.1.36). Catalysed by phosphopantothenoylcysteine decarboxylase / phosphopantothenate---cysteine ligase: APT59_21620.
(4) Pantetheine 4'-phosphate <=> Dephospho-CoA. ATP + Pantetheine 4'-phosphate <=> Diphosphate + Dephospho-CoA (R03035, EC 2.7.7.3). Catalysed by pantetheine-phosphate adenylyltransferase: APT59_03215.
(5) Dephospho-CoA => CoA. ATP + Dephospho-CoA <=> ADP + CoA (R00130, EC 2.7.1.24). Catalysed by dephospho-CoA kinase: APT59_17765.

Pantothenate biosynthesis, valine/L-aspartate => pantothenate (module M00119, partly present)
(1) L-Valine <=> 3-Methyl-2-oxobutanoic acid. L-Valine + 2-Oxoglutarate <=> 3-Methyl-2-oxobutanoic acid + L-Glutamate (R01214, EC 2.6.1.42). Catalysed by branched-chain amino acid aminotransferase: APT59_18560.
(2) 3-Methyl-2-oxobutanoic acid => 2-Dehydropantoate. 5,10-Methylenetetrahydrofolate + 3-Methyl-2-oxobutanoic acid + H2O <=> Tetrahydrofolate + 2-Dehydropantoate (R01226, EC 2.1.2.11). Catalysed by 3-methyl-2-oxobutanoate hydroxymethyltransferase: panB (APT59_02055).
(3) 2-Dehydropantoate <=> (R)-Pantoate. (R)-Pantoate + NADP+ <=> 2-Dehydropantoate + NADPH + H+ (R02472, EC 1.1.1.169). Catalysed by 2-dehydropantoate 2-reductase: APT59_04145, APT59_14220.
(4) New starting compound: L-Aspartate => beta-Alanine. Reaction R00489. No gene is listed for this step.
(5) (R)-Pantoate + beta-Alanine => Pantothenate. ATP + (R)-Pantoate + beta-Alanine <=> AMP + Diphosphate + Pantothenate (R02473, EC 6.3.2.1). Catalysed by pantoate--beta-alanine ligase: APT59_02050.

Further reactions
- 3-Aminopropanal => beta-Alanine. 3-Aminopropanal + NAD+ + H2O <=> beta-Alanine + NADH + H+ (R00904, EC 1.2.1.3). Catalysed by aldehyde dehydrogenase (NAD+): APT59_10535, APT59_19430.
- Pantetheine 4'-phosphate <=> Dephospho-CoA. Dephospho-CoA + H2O <=> Pantetheine 4'-phosphate + AMP (R03036, EC 3.6.1.9). Catalysed by nucleoside triphosphate diphosphatase: APT59_13865.
- CoA + Apo-[acyl-carrier protein] => Acyl-carrier protein + Adenosine 3',5'-bisphosphate. CoA + Apo-[acyl-carrier protein] <=> Adenosine 3',5'-bisphosphate + Acyl-carrier protein (R01625, EC 2.7.8.7). Catalysed by enterobactin synthetase component D / holo-[acyl-carrier protein] synthase: APT59_15330.
- Acyl-carrier protein => Pantetheine 4'-phosphate + Apo-[acyl-carrier protein]. Acyl-carrier protein + H2O <=> Pantetheine 4'-phosphate + Apo-[acyl-carrier protein] (R01623, EC 3.1.4.14). Catalysed by acyl carrier protein phosphodiesterase: APT59_03535.
- Pyruvate => (S)-2-Acetolactate. (S)-2-Acetolactate + CO2 <=> 2 Pyruvate (R00226, EC 2.2.1.6). Catalysed by acetolactate synthase I/II/III large subunit: APT59_02155, APT59_06545, APT59_09600; acetolactate synthase I/III small subunit: ilvH (APT59_02160).
- (S)-2-Acetolactate => (R)-2,3-Dihydroxy-3-methylbutanoate. (R)-2,3-Dihydroxy-3-methylbutanoate + NADP+ <=> (S)-2-Acetolactate + NADPH + H+ (R04439, EC 1.1.1.86). Catalysed by ketol-acid reductoisomerase: APT59_02165.
- (R)-2,3-Dihydroxy-3-methylbutanoate => 3-Methyl-2-oxobutanoic acid. (R)-2,3-Dihydroxy-3-methylbutanoate <=> 3-Methyl-2-oxobutanoic acid + H2O (R04441, EC 4.2.1.9). Catalysed by dihydroxy-acid dehydratase: APT59_17325.
- 3-Ureidopropionate => beta-Alanine. 3-Ureidopropionate + H2O <=> beta-Alanine + CO2 + Ammonia (R00905, EC 3.5.1.6). Catalysed by beta-ureidopropionase / N-carbamoyl-L-amino-acid hydrolase: APT59_15430.
- Pantetheine => Pantetheine 4'-phosphate. ATP + Pantetheine <=> ADP + Pantetheine 4'-phosphate (R02971, EC 2.7.1.33). Catalysed by type III pantothenate kinase: APT59_04520.
- N-((R)-Pantothenoyl)-L-cysteine => (R)-4'-Phosphopantothenoyl-L-cysteine. ATP + N-((R)-Pantothenoyl)-L-cysteine <=> ADP + (R)-4'-Phosphopantothenoyl-L-cysteine (R04391, EC 2.7.1.33). Catalysed by type III pantothenate kinase: APT59_04520.

Modules complete in this genome
- Valine/isoleucine biosynthesis, pyruvate => valine / 2-oxobutanoate => isoleucine (M00019)
- Coenzyme A biosynthesis, pantothenate => CoA (M00120)
